Ubiquinone and other terpenoid-quinone biosynthesis in Blautia nov ERR1022295
Subsystem of AGORA2 Blautia nov ERR1022295, a genome-scale metabolic model of Blautia nov ERR1022295, version 2.01. It holds 13 reactions.

1. Chorismate pyruvate lyase (CHRPL), EC 4.1.3.40
   chorismate -> 4-hydroxybenzoate + Pyruvate  (cytosol)

2. Hydroxybenzoate octaprenyltransferase (HBZOPT), EC 2.5.1.39
   4-hydroxybenzoate + all-trans-Octaprenyl diphosphate -> 3-Octaprenyl-4-hydroxybenzoate + Diphosphate  (cytosol)

3. Octaprenyl-hydroxybenzoate decarboxylase (OPHBDC), EC 4.1.1.-
   3-Octaprenyl-4-hydroxybenzoate + H+ -> 2-Octaprenylphenol + CO2  (cytosol)

4. 2-Octaprenylphenol hydroxylase (anaerobic) (OPHHX3)
   2-Octaprenylphenol + 2 ATP + 3 H2O + NAD+ -> 2-Octaprenyl-6-hydroxyphenol + 2 ADP + 3 H+ + NADH + 2 phosphate  (cytosol)

5. 2-octaprenyl-6-hydroxyphenol methylase (OHPHM), EC 2.1.1.222, 2.1.1.64
   2-Octaprenyl-6-hydroxyphenol + S-Adenosyl-L-methionine -> 2-Octaprenyl-6-methoxyphenol + S-Adenosyl-L-homocysteine + H+  (cytosol)

6. 2-octaprenyl-6-methoxyphenol hydroxylase (anaerobic) (OMPHHX3), EC 1.14.13.-
   2-Octaprenyl-6-methoxyphenol + 2 ATP + 3 H2O + NAD+ -> 2-Octaprenyl-6-methoxy-1,4-benzoquinol + 2 ADP + 3 H+ + NADH + 2 phosphate  (cytosol)

7. 2-Octaprenyl-6-methoxy-benzoquinol methylase (OMBZLM), EC 2.1.1.201
   2-Octaprenyl-6-methoxy-1,4-benzoquinol + S-Adenosyl-L-methionine -> 2-Octaprenyl-3-methyl-6-methoxy- 1,4-benzoquinol + S-Adenosyl-L-homocysteine + H+  (cytosol)

8. 2-Octaprenyl-3-methyl-6-methoxy-1,4-benzoquinol hydroxylase (anaerobic) (OMMBLHX3), EC 1.14.13.-
   2-Octaprenyl-3-methyl-6-methoxy- 1,4-benzoquinol + 2 ATP + 3 H2O + NAD+ -> 2-Octaprenyl-3-methyl-5-hydroxy-6-methoxy-1,4-benzoquinol + 2 ADP + 3 H+ + NADH + 2 phosphate  (cytosol)

9. 3-Dimethylubiquinonol 3-methyltransferase (DMQMT), EC 2.1.1.64
   2-Octaprenyl-3-methyl-5-hydroxy-6-methoxy-1,4-benzoquinol + S-Adenosyl-L-methionine -> S-Adenosyl-L-homocysteine + H+ + Ubiquinol-8  (cytosol)

10. S-adenosylmethione:2-demthylmenaquinone methyltransferase (menaquinone 7), reversed (AMMQT7rev), EC 2.1.1.163
   S-Adenosyl-L-homocysteine + H+ + Menaquinone 7 -> 2-Demethylmenaquinone 7 + S-Adenosyl-L-methionine  (cytosol)

11. 1,4-dihydroxy-2-naphthoate polyprenyltransferase (DHNAOT7), EC 2.5.1.74
   2-Demethylmenaquinone 7 + CO2 + NADH + Diphosphate -> 1,4-Dihydroxy-2-naphthoate + all-trans-Heptaprenyl diphosphate + NAD+  (cytosol)

12. 1,4-dihydroxy-2-naphthoate octaprenyltransferase (DHNAOT4), EC 2.5.1.74
   1,4-Dihydroxy-2-naphthoate + H+ + all-trans-Octaprenyl diphosphate -> 2-Demethylmenaquinol 8 + CO2 + Diphosphate  (cytosol)

13. S-adenosylmethione:2-demthylmenaquinole methyltransferase (menaquinone 8) (AMMQLT8), EC 2.1.1.163
   2-Demethylmenaquinol 8 + S-Adenosyl-L-methionine -> S-Adenosyl-L-homocysteine + H+ + Menaquinol 8  (cytosol)